One subsystem of Gut microbiome atlas model msp_0714c, a genome-scale metabolic model of Selenomonas bovis (metagenomic species pangenome msp_0714c): 40 reactions.
The model file names no subsystems; reactions are grouped by the subsystem or pathway that their identifiers have in BiGG, VMH, KEGG or MetaCyc, so a group may be only a fragment of its pathway.

- ATP + 2'-Deoxy-5-hydroxymethylcytidine-5'-diphosphate ⇌ ADP + 2'-Deoxy-5-hydroxymethylcytidine-5'-triphosphate in the cytosol. rxn00107 (EC 2.7.4.6), no gene assigned.
- ATP + UDP ⇌ ADP + UTP in the cytosol. ATP:nucleoside-diphosphate phosphatransferase (EC 2.7.4.6), no gene assigned.
- UTP + Cytidine → UDP + CMP in the cytosol. UTP:cytidine 5'-phosphotransferase (EC 2.7.1.48), no gene assigned.
- ATP + NH3 + UTP ⇌ ADP + Phosphate + CTP + 2 H+ in the cytosol. UTP:ammonia ligase(ADP-forming) (EC 6.3.4.2), no gene assigned.
- ATP + CDP ⇌ ADP + CTP in the cytosol. ATP:nucleoside-diphosphate phosphatransferase (EC 2.7.4.6), no gene assigned.
- H2O + ATP + L-Glutamine + UTP → ADP + Phosphate + L-Glutamate + CTP + 2 H+ in the cytosol. UTP:ammonia ligase(ADP-forming) (EC 6.3.4.2), no gene assigned.
- UTP + Uridine → UDP + UMP in the cytosol. UTP:uridine 5'-phosphotransferase (EC 2.7.1.48), no gene assigned.
- ATP + UMP ⇌ ADP + UDP in the cytosol. ATP:nucleoside-phosphate phosphotransferase (EC 2.7.4.4, 2.7.4.14, 2.7.4.22, 2.7.4.-), no gene assigned.
- H2O + UMP → Phosphate + H+ + Uridine in the cytosol. Uridine 5'-monophosphate phosphohydrolase (EC 3.1.3.5, 3.1.3.5), no gene assigned.
- ATP + Uridine → ADP + UMP in the cytosol. ATP:uridine 5'-phosphotransferase (EC 2.7.1.48), no gene assigned.
- H+ + Orotidylic acid ⇌ CO2 + UMP in the cytosol. Orotidine-5'-phosphate carboxy-lyase (EC 4.1.1.23), no gene assigned.
- GTP + Uridine → GDP + UMP in the cytosol. GTP:uridine 5'-phosphotransferase (EC 2.7.1.48), no gene assigned.
- ITP + Uridine → IDP + UMP in the cytosol. ITP:uridine 5'-phosphotransferase (EC 2.7.1.48), no gene assigned.
- Phosphate + H+ + Uridine ⇌ Uracil + Ribose 1-phosphate in the cytosol. Uridine:orthophosphate ribosyltransferase (EC 2.4.2.2, 2.4.2.3), no gene assigned.
- Uracil + PRPP → PPi + UMP in the cytosol. UMP:pyrophosphate phosphoribosyltransferase (EC 2.4.2.9), no gene assigned.
- Phosphate + H+ + Deoxyuridine ⇌ Uracil + deoxyribose-1-phosphate in the cytosol. deoxyuridine:orthophosphate 2-deoxy-D-ribosyltransferase (EC 2.4.2.1, 2.4.2.4, 2.4.2.23, 2.4.2.2), no gene assigned.
- Phosphate + H+ + Thymidine ⇌ Thymine + deoxyribose-1-phosphate in the cytosol. Thymidine:orthophosphate deoxyribosyltransferase (EC 2.4.2.4), no gene assigned.
- Phosphate + H+ + Cytidine ⇌ Cytosine + Ribose 1-phosphate in the cytosol. Cytidine:orthophosphate alpha-D-ribosyltransferase (EC 2.4.2.2), no gene assigned.
- dGTP + Uridine → UMP + dGDP in the cytosol. dGTP:uridine 5'-phosphotransferase (EC 2.7.1.48), no gene assigned.
- Uridine + dUTP → UMP + dUDP in the cytosol. dUTP:uridine 5'-phosphotransferase (EC 2.7.1.48), no gene assigned.
- ATP + dUDP ⇌ ADP + dUTP in the cytosol. ATP:nucleoside-diphosphate phosphatransferase (EC 2.7.4.6), no gene assigned.
- H2O + dUTP → PPi + dUMP in the cytosol. dUTP nucleotidohydrolase (EC 3.6.1.19, 3.6.1.23), no gene assigned.
- H2O + dUMP → Phosphate + H+ + Deoxyuridine in the cytosol. 5'-nucleotidase (dUMP) (EC 3.1.3.5, 3.1.3.5), no gene assigned.
- dUTP + Cytidine → CMP + dUDP in the cytosol. dUTP:cytidine 5'-phosphotransferase (EC 2.7.1.48), no gene assigned.
- UTP + trdrd → H2O + dUTP + trdox in the cytosol. Ribonucleotide reductase: UTP (EC 1.17.4.2), no gene assigned.
- H2O + CMP → Phosphate + H+ + Cytidine in the cytosol. Cytidine-5'-monophosphate phosphohydrolase (EC 3.1.3.5, 3.1.3.5), no gene assigned.
- ATP + Cytidine → ADP + CMP in the cytosol. ATP:cytidine 5'-phosphotransferase (EC 2.7.1.48), no gene assigned.
- GTP + Cytidine → GDP + CMP in the cytosol. GTP:cytidine 5'-phosphotransferase (EC 2.7.1.48), no gene assigned.
- ITP + Cytidine → CMP + IDP in the cytosol. ITP:cytidine 5'-phosphotransferase (EC 2.7.1.48), no gene assigned.
- H2O + H+ + Cytidine → NH3 + Uridine in the cytosol. Cytidine aminohydrolase (EC 3.5.4.5), no gene assigned.
- dGTP + Cytidine → CMP + dGDP in the cytosol. dGTP:cytidine 5'-phosphotransferase (EC 2.7.1.48), no gene assigned.
- ATP + CMP ⇌ ADP + CDP in the cytosol. ATP:CMP phosphotransferase (EC 2.7.4.14), no gene assigned.
- H2O + 2 ATP + L-Glutamine + H2CO3 → 2 ADP + Phosphate + L-Glutamate + H+ + Carbamoylphosphate in the cytosol. Carbon-dioxide:L-glutamine amido-ligase (ADP-forming, (EC 6.3.5.5), no gene assigned.
- L-Aspartate + Carbamoylphosphate → Phosphate + 2 H+ + N-Carbamoyl-L-aspartate in the cytosol. Carbamoyl-phosphate:L-aspartate carbamoyltransferase (EC 2.1.3.2), no gene assigned.
- H2O + S-Dihydroorotate ⇌ H+ + N-Carbamoyl-L-aspartate in the cytosol. (S)-Dihydroorotate amidohydrolase (EC 3.5.2.3), no gene assigned.
- NADH + H+ + Orotate → NAD + S-Dihydroorotate in the cytosol. (S)-Dihydroorotate:(acceptor) oxidoreductase (EC 1.3.1.14, 1.3.99.11, 1.3.3.2), no gene assigned.
- PRPP + Orotate → PPi + Orotidylic acid in the cytosol. Orotidine-5'-phosphate:pyrophosphate phosphoribosyltransferase (EC 2.4.2.10), no gene assigned.
- ATP + dTMP ⇌ ADP + dTDP in the cytosol. ATP:dTMP phosphotransferase (EC 2.7.4.12, 2.7.4.9), no gene assigned.
- H2O + H+ + Deoxycytidine → NH3 + Deoxyuridine in the cytosol. Deoxycytidine aminohydrolase (EC 3.5.4.14, 3.5.4.5), no gene assigned.
- NADP + trdrd → NADPH + H+ + trdox in the cytosol. TRDR (EC 1.6.4.5, 1.8.1.9), no gene assigned.

Subsystem: Pyrimidine metabolism